SRR9205927.asm1 (Gibbons-Lab/2021_microbiome_course_data): Transport, Outer Membrane
Organism: an organism or community that the file does not name
40 reactions and 7 genes.
The model file names no subsystems; reactions are grouped by the subsystem or pathway that their identifiers have in BiGG, VMH, KEGG or MetaCyc, so a group may be only a fragment of its pathway.

1. 1,4-alpha-D-glucan transport via diffusion (extracellular to periplasm) irreversible (14GLUCANtexi), EC 2.4.1.161
   1,4-alpha-D-glucan [extracellular space] → 1,4-alpha-D-glucan [periplasm]

2. 2 5 diketo D gluconate transport via diffusion  extracellular to periplasm (25DKGLCNtex)
   2,5-diketo-D-gluconate [extracellular space] ⇌ 2,5-diketo-D-gluconate [periplasm]

3. Ketogluconate transport via diffusion  extracellular to periplasm (2DHGLCNtex)
   2-Dehydro-D-gluconate [extracellular space] ⇌ 2-Dehydro-D-gluconate [periplasm]

4. 4 Oxopentanoate transport via diffusion (4OXPTNtex)
   4 Oxopentanoate [extracellular space] ⇌ 4 Oxopentanoate [periplasm]

5. Ampicilin transport  extracellular (APCtex)
   Ampicillin [extracellular space] ⇌ Ampicillin [periplasm]

6. L Carnosine transport via diffusion  extracellular to periplasm (CARNtex)
   L-Carnosine [extracellular space] ⇌ L-Carnosine [periplasm]

7. Chloramphenicol transport via TolC system (CMtpp)
   Chloramphenicol [periplasm] + H+ [periplasm] → Chloramphenicol [extracellular space] + H+ [cytosol]
   Genes: k141_55_113 or (k141_118_79 and k141_25_23) or (k141_118_79 and k141_25_23 and k141_25_24)

8. Co transport via diffusion (extracellular to periplasm) (COt_1)
   Carbon monoxide [extracellular space] ⇌ Carbon monoxide [periplasm]
   Genes: none (spontaneous)

9. Doxorubicin transport via TolC system (DOXRBCNtpp)
   Doxorubicin [periplasm] + H+ [periplasm] → Doxorubicin [extracellular space] + H+ [cytosol]
   Genes: k141_118_79 and k141_25_23

10. Ferric-dicitrate transport via ton system (extracellular) (FE3DCITtonex)
   Fe(III)dicitrate [extracellular space] + H+ [periplasm] → Fe(III)dicitrate [periplasm] + H+ [cytosol]
   Genes: k141_13_11

11. Fe-enterobactin transport via ton system (extracellular) (FEENTERtonex)
   Fe-enterobactin [extracellular space] + H+ [periplasm] → Fe-enterobactin [periplasm] + H+ [cytosol]
   Genes: k141_13_18

12. Fusidic acid transport via TolC system (FUSAtpp)
   Fusidic acid [periplasm] + H+ [periplasm] → Fusidic acid [extracellular space] + H+ [cytosol]
   Genes: k141_118_79 and k141_25_23

13. Bicarbonate transport via diffusion (extracellular to periplasm) (HCO3tex)
   Bicarbonate [extracellular space] ⇌ Bicarbonate [periplasm]

14. Heptanoate transport via diffusion  extracellular to periplasm (HPAtexi)
   Heptanoate [extracellular space] → Heptanoate [periplasm]

15. MaltoseMaltotriose transport via diffusion (extracellular to periplasm) irreversible (MALTtexi)
   Maltose [extracellular space] → Maltose [periplasm]

16. M xylene  outer membrane porin transport (M_Xylt1)
   M-Xylene [extracellular space] ⇌ M-Xylene [periplasm]

17. Nitrogen exchange, diffusion (extra-organism to periplasm) (N2tex)
   Nitrogen [extracellular space] ⇌ Nitrogen [periplasm]

18. 1  Phenyldecanoic acid transport via diffusion  extracellular to periplasm (PHEDCAtexi)
   10 Phenyldecanoic acid [extracellular space] → 10 Phenyldecanoic acid [periplasm]

19. 7 Phenylheptanoic acid transport via diffusion  extracellular to periplasm (PHEHPAtexi)
   7 Phenylheptanoic acid [extracellular space] → 7 Phenylheptanoic acid [periplasm]

20. 6 Phenylhexanoic transport via diffusion  extracellular to periplasm (PHEHXAtexi)
   6 Phenylhexanoic acid [extracellular space] → 6 Phenylhexanoic acid [periplasm]

21. 9 Phenylnonanoic acid transport via diffusion  extracellular to periplasm (PHENONAtexi)
   9 Phenylnonanoic acid [extracellular space] → 9 Phenylnonanoic acid [periplasm]

22. 8 Phenyloctanoic acid transport via diffusion  extracellular to periplasm (PHEOCTAtexi)
   8 Phenyloctanoic acid [extracellular space] → 8 Phenyloctanoic acid [periplasm]

23. 5 Phenylvaleric acid transport via diffusion  extracellular to periplasm (PHEPTtexi)
   5 phenylvaleric acid [extracellular space] → 5 phenylvaleric acid [periplasm]

24. Pentanoate transport via diffusion (extracellular to periplasm) (PTAtex)
   Pentanoate [extracellular space] ⇌ Pentanoate [periplasm]

25. P xylene  outer membrane porin transport (P_Xylt1)
   P-methyltoluene [extracellular space] ⇌ P-methyltoluene [periplasm]

26. R 3 Hydroxyphenyl acid transport diffusion C100  extracellularperiplasm (RHAP100tex)
   3 Hydroxy 10 phenyldecanoic acid [periplasm] ⇌ 3 Hydroxy 10 phenyldecanoic acid [extracellular space]

27. R 3 Hydroxyphenyl acid transport diffusion C50  extracellularperiplasm (RHAP50tex)
   3 Hydroxy 5 phenylpentanoic acic [periplasm] ⇌ 3 Hydroxy 5 phenylpentanoic acic [extracellular space]

28. R 3 Hydroxyphenyl acid transport diffusion C60  extracellularperiplasm (RHAP60tex)
   3 Hydroxy 6 phenylhexanoic acid [periplasm] ⇌ 3 Hydroxy 6 phenylhexanoic acid [extracellular space]

29. R 3 Hydroxyphenyl acid transport diffusion C70  extracellularperiplasm (RHAP70tex)
   3 Hydroxy 7 phenylheptanoic acid [periplasm] ⇌ 3 Hydroxy 7 phenylheptanoic acid [extracellular space]

30. R 3 Hydroxyphenyl acid transport diffusion C80  extracellularperiplasm (RHAP80tex)
   3 Hydroxy 8 phenyloctanoic acid [periplasm] ⇌ 3 Hydroxy 8 phenyloctanoic acid [extracellular space]

31. R 3 Hydroxyphenyl acid transport diffusion C90  extracellularperiplasm (RHAP90tex)
   3 Hydroxy 9 phenylnonanoic acid [periplasm] ⇌ 3 Hydroxy 9 phenylnonanoic acid [extracellular space]

32. Salmochelin S4 Fe III transport via ton system extracellular (SALCHS4FEtonex)
   H+ [periplasm] + Salmochelin-S4-Fe-III [extracellular space] → H+ [cytosol] + Salmochelin-S4-Fe-III [periplasm]
   Genes: k141_13_11

33. Siroheme ton dependend transport system  extracellular to periplasm (SHEMEtonex)
   H+ [periplasm] + Siroheme [extracellular space] → H+ [cytosol] + Siroheme [periplasm]
   Genes: k141_97_268

34. Trinitrotoluene transport via diffusion  extracellular to periplasm  irreversible (TNTtex)
   2 4 6 Trinitrotoluene [extracellular space] → 2 4 6 Trinitrotoluene [periplasm]

35. Toluene  outer membrane porin transport (TOLtex)
   Toluene [extracellular space] ⇌ Toluene [periplasm]

36. Tetracycline transport via TolC system (TTRCYCtpp)
   H+ [periplasm] + Tetracycline [periplasm] → H+ [cytosol] + Tetracycline [extracellular space]
   Genes: k141_55_113 or (k141_118_79 and k141_25_23) or (k141_118_79 and k141_25_23 and k141_25_24)

37. Novobiocin transport via diffusion (extracellular to periplasm) (NOVBCNtex)
   Novobiocin [extracellular space] ⇌ Novobiocin [periplasm]
   Genes: none (spontaneous)

38. Novobiocin transport via TolC system (NOVBCNtpp)
   H+ [periplasm] + Novobiocin [periplasm] → H+ [cytosol] + Novobiocin [extracellular space]
   Genes: k141_118_79 and k141_25_23

39. Protoheme transport irreversible out via diffusion (periplasm to extracellular) (PHEMEtiex)
   Protoheme [periplasm] → Protoheme [extracellular space]

40. Heme ton dependend transport system  extracellular to periplasm (PHEMEtonex)
   H+ [periplasm] + Protoheme [extracellular space] → H+ [cytosol] + Protoheme [periplasm]
   Genes: k141_97_268

Genes: k141_55_113, k141_118_79, k141_25_23, k141_25_24, k141_13_11, k141_13_18, k141_97_268